Naphthalene degradation in Bacillus sp. JS
Subsystem of Path2Models BMID000000142568, a genome-scale metabolic model of Bacillus sp. JS. It holds 2 reactions and 1 gene.
The model assigns no subsystems; reactions are grouped by the KEGG pathway of their KEGG reaction, so a group may be only a fragment of its pathway. Arrows are two-way because the pipeline did not curate directions.

- H(+) + NADH(2-) + 1-naphthaldehyde <-> (1-naphthyl)methanol + NAD(+) in the intracellular. 1-hydroxymethylnaphthalene:NAD+ oxidoreductase (EC 1.1.1.1), encoded by MY9_2680.
- H(+) + NADH(2-) + 2-naphthaldehyde <-> (2-naphthyl)methanol + NAD(+) in the intracellular. (2-naphthyl)methanol:NAD+ oxidoreductase (EC 1.1.1.1, 1.1.1.90), encoded by MY9_2680.